blankName (saracardoso/Metabolic_Models): Ascorbate and aldarate metabolism
Organism: Homo sapiens
11 reactions and 8 genes.

reaction | equation | compartment | EC | gene rule | PMID
MAR06393 | hydroxide + monodehydroascorbate => dehydroascorbic acid + H2O | cytosol | - | - | 11160563
MAR06396 | dehydroascorbic acid + H+ + NADPH => ascorbate + NADP+ | cytosol | - | GLRX2 or GLRX | - Closed in the default model.
MAR06394 | ascorbate + lipoic acid => dehydroascorbic acid + dihydrolipoate | cytosol | 1.8.5.- | - | 11160563 Closed in the default model.
MAR08620 | dehydroascorbic acid + 2 GSH => ascorbate + GSSG | cytosol | - | - | -
MAR08619 | ascorbate + 2 H+ + 2 O2- => dehydroascorbic acid + 2 H2O2 | cytosol | - | - | - Closed in the default model.
MAR08621 | dehydroascorbic acid + H2O => 2,3-diketo-L-gulonate | cytosol | - | - | - Closed in the default model.
MAR08624 | 2,3-diketo-L-gulonate + H2O2 => 2 H+ + oxalate + threonate | cytosol | - | - | - Closed in the default model.
MAR08345 | D-glucurono-6,3-lactone + H2O => glucuronate + H+ | endoplasmic reticulum | - | - | - Closed in the default model.
MAR08346 | H2O + L-gulono-1,4-lactone => H+ + L-gulonate | endoplasmic reticulum | - | RGN | - Closed in the default model.
MAR08348 | D-glucurono-6,3-lactone + H+ + NADPH => L-gulono-1,4-lactone + NADP+ | cytosol | - | - | - Closed in the default model.
MAR08349 | D-glucurono-6,3-lactone + 2 H2O + NAD+ => D-glucarate + 3 H+ + NADH | cytosol | 1.2.1.3 | ALDH3A2 or ALDH2 or ALDH1B1 or ALDH9A1 or ALDH7A1 | - Closed in the default model.

Genes: GLRX2, GLRX, RGN, ALDH3A2, ALDH2, ALDH1B1, ALDH9A1, ALDH7A1